One subsystem of AGORA2 Escherichia coli KTE22, a genome-scale metabolic model of Escherichia coli KTE22, version 2.01: 9 reactions and 22 genes.

reaction | equation | compartment | EC | gene rule | PMID
3, 4-Dihydroxyphenylethyleneglycol:NAD+ Oxidoreductase | 3,4-Dihydroxymandelaldehyde + H+ + NADH <-> 3,4-Dihydroxyphenylethyleneglycol + NAD+ | cytosol | 1.1.1.1 | WP_000234743.1 or WP_001058819.1 or WEA_RS02440 or WEA_RS18800 or WP_000135343.1 or WEA_RS06460 or WP_000645197.1 or WEA_RS04875 or WEA_RS17665 or WP_000737377.1 or WEA_RS21675 or WP_000061766.1 or WEA_RS23090 | -
Arogenate dehydrogenase (NAD+) | L-Arogenate + NAD+ <-> CO2 + NADH + L-tyrosine | cytosol | 1.3.1.43 | 1169341.3.2507_10_23.peg | -
2-iminoacetate synthase | S-Adenosyl-L-methionine + NADPH + L-tyrosine <-> 5-Deoxyadenosine + H+ + Iminoglycine + L-methionine + NADP+ + p-Cresol | cytosol | - | 1169341.3.4108.peg | -
Tyrosine Transaminase | 2-Oxoglutarate + L-tyrosine <-> 3-(4-hydroxyphenyl)pyruvate + L-glutamate | cytosol | 2.6.1.1, 2.6.1.5, 2.6.1.57, 2.6.1.9 | 1169341.3.1891_20.peg or 1169341.3.4186_16.peg or 1169341.3.690_21.peg | -
4-Hydroxyphenylpyruvate:oxygen oxidoreductase (decarboxylating) | 2 3-(4-hydroxyphenyl)pyruvate + O2 -> 2 4-hydroxyphenylacetate + 2 CO2 | cytosol | - | WP_000815373.1 | -
3-Maleylpyruvate cis-trans-isomerase | Maleylpyruvate <-> 3-Fumarylpyruvate | cytosol | - | WP_000861334.1 | -
prephenate dehydrogenase | NAD+ + Prephenate -> 3-(4-hydroxyphenyl)pyruvate + CO2 + NADH | cytosol | 1.3.1.12 | 1169341.3.2507_10_23.peg | -
PrephenateNADP+ oxidoreductase(decarboxylating) | NADP+ + Prephenate -> 3-(4-hydroxyphenyl)pyruvate + CO2 + NADPH | cytosol | 1.3.1.13 | WEA_RS11930 | -
ATP:[protein]-L-tyrosine O-phosphotransferase (receptor-type) | ATP + H+ + Protein tyrosine <-> Protein Tyrosine Phosphate + ADP | cytosol | - | WP_000236931.1 | -

Genes: 1169341.3.4108.peg, WP_000234743.1, WP_001058819.1, WEA_RS02440, WEA_RS18800, WP_000135343.1, WEA_RS06460, WP_000645197.1, WEA_RS04875, WEA_RS17665, WP_000737377.1, WEA_RS21675, WP_000061766.1, WEA_RS23090, WP_000815373.1, 1169341.3.2507_10_23.peg, WP_000861334.1, WEA_RS11930, WP_000236931.1, 1169341.3.1891_20.peg, 1169341.3.4186_16.peg, 1169341.3.690_21.peg

Subsystem: Tyrosine metabolism